A KEGG organism pathway
Organism: Synechococcus sp. CC9902 (Prokaryotes > Bacteria > Cyanobacteriota > Synechococcus)
Derived from the reference map by orthology, which does not show that the pathway is active here.

[Genes]
  Syncc9902_1243: D-ala-D-ala dipeptidase [K08641; EC 3.4.13.22]
  Syncc9902_1541: D-alanine--D-alanine ligase [K01921; EC 6.3.2.4]
  Syncc9902_1986: alanine racemase [K01775; EC 5.1.1.1]
  Syncc9902_1329: UDP-N-acetylmuramoyl-tripeptide--D-alanyl-D-alanine ligase [K01929; EC 6.3.2.10]
  Syncc9902_2311: Phospho-N-acetylmuramoyl-pentapeptide-transferase [K01000; EC 2.7.8.13]
  Syncc9902_2147: UDP-N-acetylglucosamine--N-acetylmuramyl-(pentapeptide) pyrophosphoryl-undecaprenol N-acetylglucosamine transferase [K02563; EC 2.4.1.227]
  Syncc9902_1238: putative carboxypeptidase [K07260; EC 3.4.17.14]

Name of this pathway: Vancomycin resistance - Synechococcus sp. CC9902
KEGG pathway sye01502
Class: Human Diseases > Drug resistance: antimicrobial
